AGORA2 Escherichia coli KTE68, a genome-scale metabolic model of Escherichia coli KTE68: subsystems with one or two reactions

Zeatin biosynthesis
1. 2-Isopentenyl-diphosphate:ATP delta2-isopentenyltransferase (2IPDPIPT)
   ATP + Dimethylallyl diphosphate + H+ <-> Isopentenyladenosine-5-triphosphate + Diphosphate  (cytosol)
   Genes: A1U9_RS04175 or WP_000764731.1
2. 2-Isopentenyl-diphosphate:ADP delta2-isopentenyltransferase (IPDPIPT)
   ADP + Dimethylallyl diphosphate + H+ <-> Isopnetenyladenosine-5-diphosphate + Diphosphate  (cytosol)
   Genes: WP_000764731.1 or A1U9_RS04175

Toluene degradation
1. (3S)-3-Hydroxyacyl-CoA:NAD+ oxidoreductase (3HACOAOR)
   (Hydroxymethylphenyl)succinyl-CoA + NAD+ <-> Benzoylsuccinyl-CoA + H+ + NADH  (cytosol)
   Genes: A1U9_RS00780 or A1U9_RS08865
2. 4-Carboxymethyl-4-methylbut-2-en-1,4-olide methylmutase (CMMBMM)
   4-Methylmuconolactone <-> 3-Methylmuconolactone  (cytosol)
   Genes: WP_001295318.1

Carbon fixation pathways in prokaryotes
1. 3-Hydroxypropionyl-CoA hydro-lyase (3HPCOAHL)
   3-hydroxypropanoyl-CoA(4-) <-> H2O + acryloyl-CoA(4-)  (cytosol)
   Genes: (A1U9_RS08865 or A1U9_RS00780) or (A1U9_RS11985 or WP_001069467.1)

Glycine, serine and threonine metabolism
1. 2-Aminobut-2-enoate aminohydrolase (spontaneous) (ABAH)
   2-Aminobut-2-enoate + H2O <-> 2-Oxobutanoate + Ammonium  (cytosol)
   Genes: A1U9_RS11660

Atrazine degradation
1. biuret amidohydrolase (BUAMDH)
   Biuret + H2O <-> Allophanate + Ammonium  (cytosol)
   Genes: A1U9_RS03700 or WP_000114984.1
2. Biuret amidohydrolase (BURTADH)
   Biuret + H2O + H+ <-> CO2 + Ammonium + Urea  (cytosol)
   Genes: WP_000114984.1 or A1U9_RS03700

Transport, extracellular
1. Benzamide diffusion extracellular to periplasm (BZAMtex)
   Benzamide [extracellular space] <-> Benzamide [periplasm]

C5-branched dibasic acid metabolism
1. (3S)-citryl-CoA oxaloacetate-lyase (acetyl-CoA-forming) (CCOAOAAL)
   (3S)-Citryl-CoA <-> Acetyl-CoA + H+ + Oxaloacetate  (cytosol)
   Genes: WP_000478684.1 or A1U9_RS20990

Steroid metabolism
1. 3alpha,7alpha,24-trihydroxy-5beta-cholestanoyl-CoA oxidoreductase (NAD) (CE5166OR)
   25(S)-trihydroxycoprostanoyl-CoA + NAD+ <-> 3a,7a-Dihydroxy-5b-24-oxocholestanoyl-CoA + H+ + NADH  (cytosol)
   Genes: A1U9_RS08865 or A1U9_RS00780
2. 11-Deoxycorticosterone ketol-isomerase (DOCTNKI)
   11-deoxycorticosterone <-> 20-Hydroxy-3-oxopregn-4-en-21-al  (cytosol)
   Genes: WP_000724167.1 or A1U9_RS06745

Biosynthesis of siderophore group nonribosomal peptides
1. isochorismatase (ICHORT), EC 3.3.2.1
   H2O + Isochorismate -> 2,3-Dihydro-2,3-dihydroxybenzoate + Pyruvate  (cytosol)
   Genes: A1U9_RS23640 or WP_001007148.1
2. 2,3-dihydro-2,3-dihydroxybenzoate dehydrogenase (DHBD), EC 1.3.1.28
   2,3-Dihydro-2,3-dihydroxybenzoate + NAD+ <-> 2,3-Dihydroxybenzoate + H+ + NADH  (cytosol)
   Genes: A1U9_RS23635

Polyketide sugar unit biosynthesis
1. CDP-4-dehydro-3,6-dideoxy-D-glucose:NAD+ 3-oxydoreductase (DHDDOGOR)
   CDP-4-dehydro-3-6-dideoxy-D-glucose + H2O + NAD+ <-> CDP-4-dehydro-6-deoxy-D-glucose + H+ + NADH  (cytosol)
   Genes: WP_000643334.1 or WP_000667052.1
2. CDP-4-dehydro-3,6-dideoxy-D-glucose:NADP+ 3-oxydoreductase (DHDGOR)
   CDP-4-dehydro-3-6-dideoxy-D-glucose + H2O + NADP+ <-> CDP-4-dehydro-6-deoxy-D-glucose + H+ + NADPH  (cytosol)
   Genes: WP_000667052.1 or WP_000643334.1

Nicotine degradation
1. 2,3-Dimethylmalate pyruvate-lyase (DMMPL)
   2,3-Dimethylmalate <-> Propionate + Pyruvate  (cytosol)
   Genes: WP_000639989.1

Primary amine metabolism
1. NADH:trimethylamine-N-oxide oxidoreductase, irreversible (FTMAORi)
   FAD + H2O + trimethylamine -> FADH2 + H+ + Trimethylamine N-oxide  (cytosol)
   Genes: A1U9_RS21450 or A1U9_RS11875
2. NADH:trimethylamine-N-oxide oxidorductase, irreversible (NTMAORi)
   2 H+ + NADH + Trimethylamine N-oxide -> H2O + NAD+ + trimethylamine  (cytosol)
   Genes: A1U9_RS11875 or A1U9_RS21450

Diterpenoid biosynthesis
1. (Gibberellin-9),2-oxoglutarate:oxygen oxidoreductase (3beta-hydroxylating) (G92OGLUOR)
   2-Oxoglutarate + Gibberellin A9 + O2 <-> CO2 + Gibberellin A4 + Succinate  (cytosol)
   Genes: WP_000004074.1
2. (Gibberellin-20),2-oxoglutarate:oxygen oxidoreductase (3beta-hydroxylating) (GOGOR)
   2-Oxoglutarate + Gibberellin 20 + O2 -> CO2 + Gibberellin 1 + Succinate  (cytosol)
   Genes: WP_000004074.1

Heparan sulfate degradation
1. B-galactosidase (Lactulose) (GALASE_LACTL)
   H2O + Lactulose -> D-Fructose + D-Galactose  (cytosol)
   Genes: 1182675.3.154_12.peg

tRNA Charging
1. glutamyl-tRNA reductase (GLUTRR), EC 1.2.1.70
   L-Glutamyl-tRNA(Glu) + H+ + NADPH -> L-Glutamate 1-semialdehyde + NADP+ + tRNA (Glu)  (cytosol)
   Genes: A1U9_RS16050 or WP_001299679.1
2. Glutamyl-tRNA synthetase (GLUTRS), EC 6.1.1.17
   ATP + L-glutamate + tRNA (Glu) -> AMP + L-Glutamyl-tRNA(Glu) + Diphosphate  (cytosol)
   Genes: A1U9_RS08640

Inorganic ion metabolism
1. Hg:NADP+ oxidoreductase (HGOR)
   Mercury + NADP+ <-> H+ + Hg2+ + NADPH  (cytosol)
   Genes: A1U9_RS10745

Glycosphingolipid metabolism
1. Beta-Galactosidase (HMR_0819), EC 3.2.1.23
   gibberellin A1(1-) + H2O -> GA2 + D-Galactose  (cytosol)
   Genes: A1U9_RS25070 or WP_000177868.1

Arachidonic acid metabolism
1. Glutathione Peroxidase (HMR_0960), EC 1.11.1.9
   5(S)-HPETE(1-) + 2 Reduced glutathione -> 5(S)-HETE + Oxidized glutathione + H2O  (cytosol)
   Genes: A1U9_RS12675 or WP_001154187.1

Bile acid synthesis
1. Propanoyl Coenzyme A C-Acyltransferase cytosolic (HMR_1710c)
   3a,7a-Dihydroxy-5b-24-oxocholestanoyl-CoA + CoA -> chenodeoxycholoyl coenzyme a + Propanoyl-CoA  (cytosol)
   Genes: WP_001445686.1 or A1U9_RS25080
2. Alcohol Dehydrogenase Bile Acid Biosynthesis (r0739)
   NAD+ + 5beta-cholestane-3alpha,7alpha,26-triol <-> H+ + NADH + 3alpha,7alpha-dihydroxy-5beta-cholestan-26-al  (cytosol)
   Genes: WP_001362455.1 or A1U9_RS15895 or WP_001058802.1 or WP_000645191.1 or A1U9_RS18895 or A1U9_RS02060 or A1U9_RS13980 or A1U9_RS25150

Histone phosphorylation
1. [Protein]-L-serine epimerase (LSERE)
   Protein serine <-> [Protein]-D-serine  (cytosol)
   Genes: A1U9_RS00180 or WP_000201825.1
2. ATP:protein-L-histidine N(pi)-phosphotransferase (PHPT)
   ATP + Protein histidine -> ADP + H+ + Protein N-pros-phosphohistidine  (cytosol)
   Genes: A1U9_RS09085 or A1U9_RS04475 or WP_000095707.1

Limonene and pinene degradation
1. cis-2-Methyl-5-isopropylhexa-2,5-dienal dehydrogenase (MIPHDDH)
   cis-2-Methyl-5-isopropylhexa-2,5-dienal + H2O + NAD+ <-> cis-2-Methyl-5-isopropylhexa-2,5-dienoic acid + 2 H+ + NADH  (cytosol)
   Genes: WP_000799946.1 or WP_001289182.1 or A1U9_RS03035
2. trans-2-Methyl-5-isopropylhexa-2,5-dienal dehydrogenase (TMIPHDH)
   H2O + NAD+ + trans-2-Methyl-5-isopropylhexa-2,5-dienal <-> 2 H+ + NADH + trans-2-Methyl-5-isopropylhexa-2,5-dienoic acid  (cytosol)
   Genes: A1U9_RS03035 or WP_001289182.1 or WP_000799946.1

Naphthalene degradation
1. Spore photoproduct lyase (EC 4.1.99.-) (NP2MSUCCS)
   2-Methylnaphthalene + Fumarate -> Naphthyl-2-methyl-succinic acid  (cytosol)
   Genes: WP_001076993.1
2. Acetyl-CoA:acetoacetyl-CoA transferase, alpha subunit (EC 2.8.3.8) (SNCOAT), EC 2.8.3.-
   Naphthyl-2-methyl-succinic acid + Succinyl-CoA <-> Naphthyl-2-methyl-succinyl-CoA + Succinate  (cytosol)
   Genes: (A1U9_RS12760 or A1U9_RS09705) and (A1U9_RS12760 or A1U9_RS09700)

D-Arginine and D-ornithine metabolism
1. Ornithine racemase (ORNR)
   Ornithine <-> D-ornithinium(1+)  (cytosol)
   Genes: A1U9_RS00780 or A1U9_RS08865

Cyanoamino acid metabolism
1. (Z)-phenylacetaldehyde-oxime hydro-lyase (PACALDOHL)
   (Z)-Phenylacetaldehyde oxime <-> Benzyl cyanide + H2O  (cytosol)
   Genes: A1U9_RS19945 or A1U9_RS16185 or WP_000197840.1 or WP_001147321.1

CoA catabolism
1. (R)-Pantetheine Amidohydrolase (PNTEH), EC 3.5.1.92
   H2O + pantetheine -> cysteaminium + (R)-Pantothenate  (cytosol)
   Genes: WP_000368473.1 or A1U9_RS12515
2. ATP:Pantothenate 4-Phosphotransferase (r0679), EC 2.7.1.33
   N-[(R)-pantothenoyl]-L-cysteinate + ATP <-> N-((R)-4-Phosphopantothenoyl)-L-cysteine + ADP + H+  (cytosol)
   Genes: A1U9_RS00165

Oxidative phosphorylation
1. Inorganic Diphosphatase (PPA), EC 3.6.1.1
   H2O + Diphosphate -> H+ + 2 phosphate  (cytosol)
   Genes: WP_000055072.1 or A1U9_RS19100

Lipoate metabolism
1. RE1944 (RE1944C), EC 2.3.1.65
   ATP + Lipoate <-> lipoyl-AMP(1-) + Diphosphate  (cytosol)
   Genes: A1U9_RS18045 or A1U9_RS18040

Isoquinoline alkaloid biosynthesis
1. (R)-reticuline:NADP+ oxidoreductase (RTCLNOR)
   1,2-Dehydroreticulinium + NADPH <-> NADP+ + (R)-Reticuline  (cytosol)
   Genes: A1U9_RS02520
2. S-Adenosyl-L-methionine:unsaturated-phospholipid methyltransferase (SALMMT)
   S-Adenosyl-L-methionine + Phospholipid olefinic fatty acid <-> S-Adenosyl-L-homocysteine + H+ + Phospholipid methylene fatty acid  (cytosol)
   Genes: A1U9_RS00835

Carbon fixation in photosynthetic organisms
1. Sedoheptulose 1,7-bisphosphate 1-phosphohydrolase (S17BPH)
   H2O + Sedoheptulose 1,7-bisphosphate -> phosphate + Sedoheptulose 7-phosphate  (cytosol)
   Genes: A1U9_RS10670

Selenoamino acid metabolism
1. Se-Adenosylselenohomocysteine Hydrolase (SEAHCYSHYD), EC 3.3.1.1
   H2O + Se-Adenosylselenohomocysteine -> Adenosine + Selenohomocysteine  (cytosol)
   Genes: WP_001007148.1
2. Selenophosphate Synthase (SELNPS), EC 2.7.9.3
   ATP + H2O + Selenide -> AMP + phosphate + Selenophosphate  (cytosol)
   Genes: A1U9_RS12420 or (WP_001309541.1 or WP_000371928.1)